Glutathione Metabolism (SMP0439561)

Organism: Providencia stuartii ATCC 25827
Category: Metabolite Pathway / Metabolic
Propagated by homology from SMP0000853

Description
The biosynthesis of glutathione starts with the introduction of L-glutamic acid through either a glutamate:sodium symporter, glutamate / aspartate : H+ symporter GltP or a glutamate / aspartate ABC transporter. Once in the cytoplasm, L-glutamice acid reacts with L-cysteine through an ATP glutamate-cysteine ligase resulting in gamma-glutamylcysteine. This compound reacts which Glycine through an ATP driven glutathione synthetase thus catabolizing Glutathione. This compound is metabolized through a spontaneous reaction with an oxidized glutaredoxin resulting in a reduced glutaredoxin and an oxidized glutathione. This compound is reduced by a NADPH glutathione reductase resulting in a glutathione. Glutathione can then be degraded into various different glutathione containing compounds by reacting with a napthalene or Bromobenzene-2,3-oxide through a glutathione S-transferase.